2702.328 (emmamglass/bacterialvaginosis_interactions): Transport
Organism: Gardnerella vaginalis
64 reactions.
The model file names no subsystems; reactions are grouped by the subsystem or pathway that their identifiers have in BiGG, VMH, KEGG or MetaCyc, so a group may be only a fragment of its pathway.

reaction | equation | compartment | EC | gene rule | PMID
rxn13396_c: sphinganine 1-phosphate endoplasmic reticular transport | Sphinganine 1-phosphate [extracellular] <=> Sphinganine 1-phosphate [cytosol] | several | - | - | -
rxn13152_c: Acyl-[acyl-carrier-protein] transporter, mitochondrial | Acetyl-ACP [extracellular] <=> Acetyl-ACP [cytosol] | several | - | - | -
rxn13703_c: Fe (III) Reductase (methylmenaquinone 7: 2H per 2 e-) | 2 fe3 [extracellular] + methymenaquinol 7 [extracellular] <=> 2 Fe2+ [cytosol] + methylmenaquinone 7 [cytosol] + 2 H+ [cytosol] | several | - | - | -
rxn13679_c: Co(III) Reductase: S. oneidensis | 2 Co3+ [extracellular] + methymenaquinol 7 [extracellular] <=> 2 H+ [cytosol] + 2 Co2+ [cytosol] + methylmenaquinone 7 [cytosol] | several | - | - | -
rxn05522_c: citrate transport in via Co complex | H+ [extracellular] + Citrate [extracellular] + Co2+ [extracellular] <=> H+ [cytosol] + Citrate [cytosol] + Co2+ [cytosol] | several | - | - | -
rxn34088_c: JM_Cre_733 | Oxaloacetate [extracellular] + H+ [extracellular] + Citrate [extracellular] <=> Oxaloacetate [cytosol] + H+ [cytosol] + Citrate [cytosol] | several | - | - | -
rxn09836_c: malate/oxaloacetate shuttle | Oxaloacetate [extracellular] + L-Malate [extracellular] <=> Oxaloacetate [cytosol] + L-Malate [cytosol] | several | - | - | -
rxn13746_c: Sulfite Reductase (methylmenaquinone) | Sulfite [extracellular] + 3 methymenaquinol 7 [extracellular] <=> 3 H2O [cytosol] + H2S [cytosol] + 3 methylmenaquinone 7 [cytosol] | several | - | - | -
rxn13752_c: Tetrathionate Reductase | Tetrathionate [extracellular] + methymenaquinol 7 [extracellular] <=> 2 H2S2O3 [cytosol] + methylmenaquinone 7 [cytosol] | several | - | - | -
rxn29456_c: Trans-Rxnavi-26433.Ce.Brachyexp.Cpd0-1133_Cpd0-1133 | Celloheptaose [extracellular] <=> Celloheptaose [cytosol] | several | - | - | -
rxn08562_c: glycerophoglycerol transport via diffusion (extracellular to periplasm) | Glycerophosphoglycerol [extracellular] <=> Glycerophosphoglycerol [cytosol] | several | - | - | -
rxn09732_c: all-trans-Octaprenyl diphosphate | Farnesylfarnesylgeraniol [extracellular] <=> Farnesylfarnesylgeraniol [cytosol] | several | - | - | -
rxn32282_c: - | Malonyl-CoA [extracellular] <=> Malonyl-CoA [cytosol] | several | - | - | -
rxn29220_c: TRANS-RXN0-480.cp | Selenocysteine [extracellular] <=> Selenocysteine [cytosol] | several | - | - | -
rxn05616_c: magnesium transport in/out via permease (no H+) | Mg [extracellular] <=> Mg [cytosol] | several | 1.A.35.-.- | - | -
rxn30265_c: Dipeptide transport (ala-his) | L-ala-L-his [extracellular] <=> L-ala-L-his [cytosol] | several | - | - | -
rxn30269_c: Dipeptide transport (ala-gln) | L-ala-L-gln [extracellular] <=> L-ala-L-gln [cytosol] | several | - | - | -
rxn13096_c: Mitochondrial thiamine pyrophosphate carrier 1 | TPP [extracellular] <=> TPP [cytosol] | several | - | - | -
rxn09190_c: L-Prolinylglycine transport via diffusion (extracellular to periplasm) | L-Prolinylglycine [extracellular] <=> L-Prolinylglycine [cytosol] | several | - | - | -
rxn30267_c: Dipeptide transport (ala-leu) | L-ala-L-leu [extracellular] <=> L-ala-L-leu [cytosol] | several | - | - | -
rxn31584_c: Light_rxn_1 | 2 NADPH [cytosol] + O2 [cytosol] + 14 H+ [cytosol] => 12 H+ [extracellular] + 2 H2O [extracellular] + 2 NADP [cytosol] | several | - | - | -
rxn10604_c: sulfate transport exchange via proton symport | Sulfite [extracellular] + H+ [extracellular] <=> H+ [cytosol] + Sulfite [cytosol] | several | - | - | -
rxn08233_c: Chloride/Proton Antiport | 2 Cl- [extracellular] + H+ [extracellular] <=> H+ [cytosol] + 2 Cl- [cytosol] | several | - | - | -
rxn12790_c: catechol transport via diffusion ( periplasm) | Catechol [extracellular] <=> Catechol [cytosol] | several | - | - | -
rxn29219_c: TRANS-RXN0-479.cp | Selenite [extracellular] + H2O [extracellular] + ATP [cytosol] <=> ADP [cytosol] + Phosphate [cytosol] + H+ [cytosol] + Selenite [cytosol] | several | - | - | -
rxn09639_c: squalene endoplamic reticular transport | Supraene [extracellular] <=> Supraene [cytosol] | several | - | - | -
rxn13290_c: farnesyl diphosphate transport (mitochondrial) | Farnesyldiphosphate [extracellular] <=> Farnesyldiphosphate [cytosol] | several | - | - | -
rxn30281_c: Dipeptide transport (met-ala) | L-met-L-ala [extracellular] <=> L-met-L-ala [cytosol] | several | - | - | -
rxn08303_c: dAMP transport via diffusion (extracellular to periplasm) | dAMP [extracellular] <=> dAMP [cytosol] | several | - | - | -
rxn09842_c: fatty acid peroxisomal transport | tetracosanoate [extracellular] <=> tetracosanoate [cytosol] | several | - | - | -
rxn11317_c: 3Mop Reversible Trasport | 3MOP [extracellular] <=> 3MOP [cytosol] | several | - | - | -
rxn08099_c: D-alanyl-D-alanine (DalaDala) transport via diffusion (extracellular to periplasm) | Ala-Ala [extracellular] <=> Ala-Ala [cytosol] | several | - | - | -
rxn09716_c: Quinolinate reversible mitochondrial transport | Quinolinate [extracellular] <=> Quinolinate [cytosol] | several | - | - | -
rxn05206_c: Potassium uptake | K+ [extracellular] <=> K+ [cytosol] | several | 1.A.1.-.- | - | -
rxn09789_c: 5-Methyltetrahydrofolate mitochondrial transport via diffusion | 5-Methyltetrahydrofolate [extracellular] <=> 5-Methyltetrahydrofolate [cytosol] | several | - | - | -
rxn08186_c: calcium (Ca+2) transport via diffusion (extracellular to periplasm) | Ca2+ [extracellular] <=> Ca2+ [cytosol] | several | - | - | -
rxn13121_c: Transport of dethiobiotin, mitochondrial | Dethiobiotin [extracellular] <=> Dethiobiotin [cytosol] | several | - | - | -
rxn08533_c: Fructoselysine transport via proton symport (periplasm) | fructoselysine [extracellular] + H+ [extracellular] <=> fructoselysine [cytosol] + H+ [cytosol] | several | - | - | -
rxn09851_c: fatty acid peroxisomal transport via ABC system | Tetradecenoyl-CoA [extracellular] + H2O [extracellular] + ATP [cytosol] <=> ADP [cytosol] + Phosphate [cytosol] + H+ [cytosol] + Tetradecenoyl-CoA [cytosol] | several | - | - | -
rxn29913_c: Trans-Rxnbwi-115630.Ce.Maizeexp.Udp-N-Acetyl-D-Glucosamine_Udp-N-Acetyl-D-Glucosamine | UDP-N-acetylglucosamine [extracellular] <=> UDP-N-acetylglucosamine [cytosol] | several | - | - | -
rxn31570_c: Intracellular_FADH2_transport | FADH2 [extracellular] <=> FADH2 [cytosol] | several | - | - | -
rxn08009_c: LalaDgluMdapDala (pentapeptide) transport via diffusion (extracellular to periplasm) | L-alanine-D-glutamate-meso-2,6-diaminoheptanedioate-D-alanine [extracellular] <=> L-alanine-D-glutamate-meso-2,6-diaminoheptanedioate-D-alanine [cytosol] | several | - | - | -
rxn05618_c: manganese transport in via proton symport | Mn2+ [extracellular] + H+ [extracellular] <=> Mn2+ [cytosol] + H+ [cytosol] | several | 2.A.55.-.- | - | -
rxn13157_c: Acyl-[acyl-carrier-protein] transporter, mitochondrial | hexadecanoyl-acp [extracellular] <=> hexadecanoyl-acp [cytosol] | several | - | - | -
rxn11316_c: rxn11316 | 3-Methyl-2-oxobutanoate [extracellular] <=> 3-Methyl-2-oxobutanoate [cytosol] | several | - | - | -
rxn32502_c: - | L-Glutamate [extracellular] + L-Proline [extracellular] <=> L-Glutamate [cytosol] + L-Proline [cytosol] | several | - | - | -
rxn09865_c: aspartate-glutamate peroxisomal shuttle | L-Glutamate [extracellular] + L-Aspartate [extracellular] <=> L-Glutamate [cytosol] + L-Aspartate [cytosol] | several | - | - | -
rxn05663_c: Trans-Rxnbwi-115637.Ce.Maizeexp.Trp_Trp | L-Tryptophan [extracellular] + H+ [extracellular] <=> L-Tryptophan [cytosol] + H+ [cytosol] | several | 2.A.3.1.- | - | -
rxn47471_c: Cotransport of L-methionine and H+ | 2 L-Methionine [extracellular] + 2 H+ [extracellular] <=> 2 L-Methionine [cytosol] + 2 H+ [cytosol] | several | - | - | -
rxn40745_c: Cotransport of L-phenylalanine and H+ | 2 L-Phenylalanine [extracellular] + 2 H+ [extracellular] <=> 2 L-Phenylalanine [cytosol] + 2 H+ [cytosol] | several | - | - | -
rxn05179_c: Nonpolar-Amino-Acid-Transporting Atpase | L-Isoleucine [extracellular] + H2O [extracellular] + ATP [cytosol] => ADP [cytosol] + Phosphate [cytosol] + H+ [cytosol] + L-Isoleucine [cytosol] | several | 3.6.3.22 | - | -
rxn05301_c: Trans-Rxnbwi-115637.Ce.Maizeexp.Tyr_Tyr | L-Tyrosine [extracellular] + H+ [extracellular] <=> H+ [cytosol] + L-Tyrosine [cytosol] | several | 2.A.3.1.- | - | -
rxn05226_c: D-Glucose Transport Via Pep:Pyr Pts | D-Glucose [extracellular] + Phosphoenolpyruvate [cytosol] => Pyruvate [cytosol] + D-glucose-6-phosphate [cytosol] | several | - | - | -
rxn05169_c: Atp Phosphohydrolase (Polar-Amino-Acid-Importing) | L-Threonine [extracellular] + H2O [extracellular] + ATP [cytosol] => ADP [cytosol] + Phosphate [cytosol] + H+ [cytosol] + L-Threonine [cytosol] | several | 3.6.3.21 | - | -
rxn47859_c: Cotransport of L-alanine and H+ | 2 L-Alanine [extracellular] + 2 H+ [extracellular] <=> 2 L-Alanine [cytosol] + 2 H+ [cytosol] | several | - | - | -
rxn42058_c: Cotransport of L-glycine and H+ | 2 Glycine [extracellular] + 2 H+ [extracellular] <=> 2 Glycine [cytosol] + 2 H+ [cytosol] | several | - | - | -
rxn47074_c: Cotransport of L-cysteine and H+ | 2 H+ [extracellular] + 2 L-Cysteine [extracellular] <=> 2 H+ [cytosol] + 2 L-Cysteine [cytosol] | several | - | - | -
rxn08160_c: L-asparagine transport via ABC system (periplasm) | H2O [extracellular] + ATP [cytosol] + L-Asparagine [extracellular] => ADP [cytosol] + Phosphate [cytosol] + H+ [cytosol] + L-Asparagine [cytosol] | several | 3.6.3.21 | - | -
rxn05168_c: Nonpolar-Amino-Acid-Transporting Atpase | L-Valine [extracellular] + H2O [extracellular] + ATP [cytosol] => ADP [cytosol] + Phosphate [cytosol] + H+ [cytosol] + L-Valine [cytosol] | several | 3.6.3.22 | - | -
rxn08856_c: L-lysine transport via diffusion (extracellular to periplasm) | L-Lysine [extracellular] <=> L-Lysine [cytosol] | several | - | - | -
rxn44825_c: Cotransport of L-histidine and H+ | 2 H+ [extracellular] + 2 L-Histidine [extracellular] <=> 2 H+ [cytosol] + 2 L-Histidine [cytosol] | several | - | - | -
rxn42988_c: Cotransport of L-serine and H+ | 2 L-Serine [extracellular] + 2 H+ [extracellular] <=> 2 L-Serine [cytosol] + 2 H+ [cytosol] | several | - | - | -
rxn46214_c: Cotransport of L-leucine and H+ | 2 H+ [extracellular] + 2 L-Leucine [extracellular] <=> 2 H+ [cytosol] + 2 L-Leucine [cytosol] | several | - | - | -
rxn27379_c: sodium independent glutamine/arginine exchange | L-Arginine [extracellular] + L-Glutamine [extracellular] <=> L-Arginine [cytosol] + L-Glutamine [cytosol] | several | - | - | -